Bifidobacterium shunt in an organism or community that the file does not name
Subsystem of Generated by homology with MetaCyc database (JunGeng/Microbiota-D3), a genome-scale metabolic model of an organism or community that the file does not name. It holds 10 reactions and 12 genes.

1. glucokinase;alpha-D-glucopyranose 6-kinase;ATP:D-glucose 6-phosphotransferase;hexokinase, EC 2.7.1.1, 2.7.1.2
   ATP + D-Glucose -> ADP + D-glucose-6-phosphate + H+  (system)
   Genes: WP_005353396.1 or WP_005356078.1

2. phosphohexose isomerase;phosphoglucose isomerase;glucose-6-phosphate isomerase;Glucose-6-phosphate isomerase;glucose 6-phosphate isomerase, EC 5.3.1.9
   D-glucose-6-phosphate <-> beta-D-fructofuranose 6-phosphate  (system)
   Genes: WP_005353800.1

3. glyceraldehyde-3-phosphate dehydrogenase;NAD-dependent glyceraldehyde-3-phosphate dehydrogenase;NAD+-dependent glyceraldehyde-3-phosphate dehydrogenase;glyceraldehyde 3-phosphate dehydrogenase, EC 1.2.1.12
   D-glyceraldehyde 3-phosphate + NAD+ + phosphate <-> 3-phospho-D-glyceroyl-phosphate + NADH + H+  (system)
   Genes: WP_005354788.1

4. phosphoglycerate kinase;3-phosphoglycerate kinase, EC 2.7.2.3
   ATP + 3-phospho-D-glycerate <-> ADP + 3-phospho-D-glyceroyl-phosphate  (system)
   Genes: WP_005357440.1

5. acetate kinase, EC 2.7.2.1
   acetate + ATP <-> acetyl phosphate + ADP  (system)
   Genes: WP_005352580.1

6. 2,3-bisphosphoglycerate-independent phosphoglycerate mutase;2,3-bisphosphoglycerate-dependent phosphoglycerate mutase;cofactor-independent phosphoglycerate mutase, EC 5.4.2.12
   2-phospho-D-glycerate <-> 3-phospho-D-glycerate  (system)
   Genes: WP_005357434.1 or WP_015567038.1

7. transketolase;sedoheptulose-7-phosphate:D-glyceraldehyde-3-phosphate glycoaldehyde transferase, EC 2.2.1.1
   Sedoheptulose7-phosphate + D-glyceraldehyde 3-phosphate <-> ribose-5-phosphate + D-xylulose 5-phosphate  (system)
   Genes: WP_005354217.1

8. ribose-5-phosphate isomerase;ribose-5-phosphate isomerase A;ribose 5-phosphate isomerase, EC 5.3.1.6
   ribose-5-phosphate <-> D-ribulose 5-phosphate  (system)
   Genes: WP_005354996.1

9. ribulose-phosphate 3-epimerase;ribulose phosphate 3-epimerase;pentose-5-phosphate 3-epimerase, EC 5.1.3.1
   D-ribulose 5-phosphate <-> D-xylulose 5-phosphate  (system)
   Genes: WP_005356478.1

10. pyruvate kinase, EC 2.7.1.40
   ADP + phosphoenolpyruvate + H+ -> ATP + pyruvate  (system)
   Genes: WP_005357787.1

Genes: WP_005353396.1, WP_005356078.1, WP_005354788.1, WP_005352580.1, WP_005357434.1, WP_015567038.1, WP_005354217.1, WP_005356478.1, WP_005354996.1, WP_005357440.1, WP_005353800.1, WP_005357787.1